recon2 (ImNotaGit/MTA): Cytochrome metabolism
Organism: Homo sapiens
15 reactions and 16 genes.

reaction | equation | compartment | EC | gene rule | PMID
4-Nitrophenol Sulfotransferase | (2R,3S,4R,5R)-5-(6-amino-9H-purin-9-yl)-4-hydroxy-2-({[(sulfonatooxy)phosphinato]oxy}methyl)oxolan-3-yl phosphate + 4-nitrophenolate -> H+ + adenosine 3',5'-bismonophosphate(4-) + 4-Nitrophenyl sulfate | cytosol | 2.8.2.1 | (SULT1A2) or (SULT1A1) or (SULT1A2) or (SULT1A3) or (SULT1A1) or (SULT1A3) or (SULT1A1) or (SULT1A1) or (SULT1A3) or (SULT1A1) | 11535246, 15293241
Fatty acid omega-hydroxylase | O2 + H+ + NADPH + laurate -> H2O + NADP+ + omega hydroxy dodecanoate (n-C12:0) | cytosol | - | CYP4A11 | 11996015, 7679927, 8274222
Fatty acid omega-hydroxylase | O2 + H+ + NADPH + tetradecanoate (n-C14:0) -> H2O + NADP+ + omega hydroxy tetradecanoate (n-C14:0) | cytosol | - | CYP4A11 | 11996015, 7679927, 8274222
Fatty acid omega-hydroxylase | O2 + H+ + NADPH + Hexadecanoate (n-C16:0) -> H2O + NADP+ + omega hydroxy hexadecanoate (n-C16:0) | cytosol | 1.14.13. | CYP4A11 | 11996015, 7679927, 8274222
cytochrome P450 2A6 | O2 + H+ + NADPH + Coumarin; 2H-1-Benzopyran-2-one -> H2O + NADP+ + umbelliferone | cytosol | 1.14.14.1 | (CYP2A13) or (CYP2A6) | 15579107, 9827545
cytochrome P450 2C18 | 0.5 O2 + H+ + NADPH + antipyrine -> NADP+ + methanol + demethylated antipyrine | cytosol | 1.14.14.1 | CYP2C18 | 15579107, 8110777
cytochrome P450 2C19 | O2 + H+ + NADPH + Omeprazole c -> H2O + NADP+ + 5 hydroxy omeprazole | cytosol | - | CYP2C19 | 15579107, 3442670
cytochrome P450 2C8 | O2 + H+ + NADPH + paclitaxel -> H2O + NADP+ + 6 alpha hydroxy taxol/ 6 alpha hydroxy paclitaxel | cytosol | - | (CYP2C8) or (CYP2C8) | 15579107
cytochrome P450 2C9 | O2 + H+ + NADPH + Tolbutamide c -> H2O + NADP+ + 4 hydroxy tolbutamide | cytosol | 1.14.14.1 | CYP2C9 | 15579107, 2827463, 3032244
cytochrome P450 2D6 | O2 + H+ + NADPH + Debrisoquine c -> H2O + NADP+ + 4 hydroxy debrisoquine | cytosol | - | CYP2D6 | 15579107
cytochrome P450 2E1 | O2 + H+ + NADPH + 4-nitrophenolate -> H2O + 2-hydroxy-4-nitrophenolate + NADP+ | cytosol | - | CYP2E1 | 15579107, 3233219
cytochrome P450 2F1 | O2 + H+ + NADPH + naphthalene -> H2O + NADP+ + naphthalene epoxide | cytosol | - | CYP2F1 | 15579107, 1974816
cytochrome P450 3A4 | O2 + H+ + NADPH + Nifedipine c -> H2O + NADP+ + hydroxy nifedipine | cytosol | - | CYP3A4 | 11726664, 15579107, 3460094
cytochrome P450 3A5 | O2 + H+ + NADPH + aflatoxin B1 -> H2O + NADP+ + aflatoxin B1 exo-8,9-epoxide | cytosol | - | CYP3A5 | 15579107
cytochrome p450 4F12/4F2 | O2 + H+ + NADPH + Ebastine c -> H2O + NADP+ + hydroxylated ebastine | endoplasmic reticulum | - | CYP4F12 | 15579107

Genes: SULT1A2, SULT1A1, SULT1A3, CYP4A11, CYP2A13, CYP2A6, CYP2C18, CYP2C19, CYP2C8, CYP2C9, CYP2D6, CYP2E1, CYP2F1, CYP3A4, CYP3A5, CYP4F12